One subsystem of 28132.5 (emmamglass/Bacterial_Pathogens_GENRE_Database), a genome-scale metabolic model of Prevotella melaninogenica: 3 reactions and 1 gene.
The model file names no subsystems; reactions are grouped by the subsystem or pathway that their identifiers have in BiGG, VMH, KEGG or MetaCyc, so a group may be only a fragment of its pathway.
Identifiers like apra:G3A50_03980 are KEGG genes, often of other species, which seem to stand in for this genome's matching genes.

- 2-Phenyl-1,3-propanediol monocarbamate + NAD <=> 3-Carbamoyl-2-phenylpropionaldehyde + NADH + H+ in the cytosol. 2-phenyl-1,3-propanediol monocarbamate:NAD+ oxidoreductase (EC 1.1.1.1), encoded by apra:G3A50_03980.
- 4-Hydroxy-5-phenyltetrahydro-1,3-oxazin-2-one + NAD => 5-Phenyl-1,3-oxazinane-2,4-dione + NADH + H+ in the cytosol. 4-hydroxy-5-phenyltetrahydro-1,3-oxazin-2-one:NAD+ oxidoreductase (EC 1.1.1.1), encoded by apra:G3A50_03980.
- Aldophosphamide + NADH + H+ <=> Alcophosphamide + NAD in the cytosol. alcophosphamide:NAD+ oxidoreductase (EC 1.1.1.1), encoded by apra:G3A50_03980.

Subsystem: Drug metabolism - cytochrome P450